MAGs_co_8030 (ParkinsonLab/ChickenGIT_modeling): adenine and adenosine salvage V
Organism: an organism or community that the file does not name
11 reactions and 1 gene.

1. Adenosine:phosphate alpha-D-ribosyltransferase (rxn01138_c0), EC 2.4.2.1
   Phosphate + Adenosine ⇌ Ribose 1-phosphate + Adenine  (cytosol)
   Genes: MAGs_co_8030_fna21_8896_8141
   KEGG R01561; MetaNetX MNXR103343

2. Deoxyadenosine:orthophosphate ribosyltransferase (rxn01859_c0), EC 2.4.2.1
   Phosphate + Deoxyadenosine ⇌ Adenine + deoxyribose-1-phosphate  (cytosol)
   Genes: MAGs_co_8030_fna21_8896_8141
   KEGG R02557; MetaNetX MNXR103344

3. Deoxyguanosine:orthophosphate ribosyltransferase (rxn01446_c0), EC 2.4.2.1
   Phosphate + Deoxyguanosine ⇌ Guanine + deoxyribose-1-phosphate  (cytosol)
   Genes: MAGs_co_8030_fna21_8896_8141
   KEGG R01969; MetaNetX MNXR103346

4. guanosine:phosphate alpha-D-ribosyltransferase (rxn01548_c0), EC 2.4.2.1
   Phosphate + Guanosine ⇌ Ribose 1-phosphate + Guanine  (cytosol)
   Genes: MAGs_co_8030_fna21_8896_8141
   KEGG R02147; MetaNetX MNXR103345

5. inosine:phosphate alpha-D-ribosyltransferase (rxn01358_c0), EC 2.4.2.1
   Phosphate + Inosine ⇌ Ribose 1-phosphate + HYXN  (cytosol)
   Genes: MAGs_co_8030_fna21_8896_8141
   KEGG R01863; MetaNetX MNXR103347

6. Deoxyinosine:orthophosphate ribosyltransferase (rxn01985_c0), EC 2.4.2.1
   Phosphate + Deoxyinosine ⇌ HYXN + deoxyribose-1-phosphate  (cytosol)
   Genes: MAGs_co_8030_fna21_8896_8141
   KEGG R02748; MetaNetX MNXR103348

7. deoxyuridine:orthophosphate 2-deoxy-D-ribosyltransferase (rxn01799_c0), EC 2.4.2.1
   Phosphate + Deoxyuridine ⇌ Uracil + deoxyribose-1-phosphate  (cytosol)
   Genes: MAGs_co_8030_fna21_8896_8141
   KEGG R02484; MetaNetX MNXR97818

8. purine-nucleoside:phosphate ribosyltransferase (rxn01684_c0), EC 2.4.2.1
   Phosphate + Nebularine ⇌ Ribose 1-phosphate + Purine  (cytosol)
   Genes: MAGs_co_8030_fna21_8896_8141
   KEGG R08368; MetaNetX MNXR103350

9. N-Ribosylnicotinamide:orthophosphate ribosyltransferase (rxn01646_c0), EC 2.4.2.1
   Phosphate + N-Ribosylnicotinamide → H+ + Ribose 1-phosphate + Nicotinamide  (cytosol)
   Genes: MAGs_co_8030_fna21_8896_8141
   KEGG R02294; MetaNetX MNXR103048

10. Nicotinate D-ribonucleoside:orthophosphate ribosyltransferase (rxn01647_c0), EC 2.4.2.1
   Phosphate + Nicotinate D-ribonucleoside → H+ + Ribose 1-phosphate + Niacin  (cytosol)
   Genes: MAGs_co_8030_fna21_8896_8141
   KEGG R02295; MetaNetX MNXR102011

11. Xanthosine:orthophosphate ribosyltransferase (rxn01649_c0), EC 2.4.2.1
   Phosphate + Xanthosine → Ribose 1-phosphate + XAN  (cytosol)
   Genes: MAGs_co_8030_fna21_8896_8141
   KEGG R02297; MetaNetX MNXR103349